Organism: Rattus norvegicus
Category: Metabolic

Description:
A triglyceride (TG, triacylglycerol, TAG, or triacylglyceride) is an ester derived from glycerol and three fatty acids. Triglycerides are the main constituents of body fat in humans and other animals, as well as vegetable fat. They are also present in the blood to enable the bidirectional transference of adipose fat and blood glucose from the liver, and are a major component of human skin oils (Wikipedia). De novo biosynthesis of triglycerides is also known as the phosphatidic acid pathway, and it is mainly associated with the liver and adipose tissue. All membrane-localized enzymes are coloured dark green in the image. First, dihydroxyacetone phosphate (or glycerone phosphate) from glycolysis is used by the cytosolic enzyme glycerol-3-phosphate dehydrogenase [NAD(+)] to synthesize sn-glycerol 3-phosphate. Second, the mitochondrial outer membrane enzyme glycerol-3-phosphate acyltransferase esterifies an acyl-group to the sn-1 position of sn-glycerol 3-phosphate to form 1-acyl-sn-glycerol 3-phosphate (lysophosphatidic acid or LPA). The next three steps are localized to the endoplasmic reticulum membrane. The enzyme 1-acyl-sn-glycerol-3-phosphate acyltransferase converts LPA into phosphatidic acid (1,2-diacyl-sn-glycerol 3-phosphate) by esterifying an acyl-group to the sn-2 position of the glycerol backbone. Next, magnesium-dependent phosphatidate phosphatase catalyzes the conversion of phosphatidic acid into diacylglycerol. Last, the enzyme diacylglycerol O-acyltransferase synthesizes triacylglycerol from diacylglycerol and a fatty acyl-CoA.

Reactions:
1. NADH + Dihydroxyacetone phosphate + Hydrogen Ion => NAD + Glycerol 3-phosphate; enzyme: Glycerol-3-phosphate dehydrogenase [NAD(+)], cytoplasmic (Gpd1l)
2. Meadoyl-CoA + Glycerol 3-phosphate => Coenzyme A + LPA(20:3(5Z,8Z,11Z)/0:0); enzyme: Glycerol-3-phosphate acyltransferase 2, mitochondrial (Gpat2)
3. Transport: LPA(20:3(5Z,8Z,11Z)/0:0) [Mitochondrial Outer Membrane] => LPA(20:3(5Z,8Z,11Z)/0:0) [Endoplasmic Reticulum Membrane]
4. Dihomo-gamma-Linolenoyl-CoA + LPA(20:3(5Z,8Z,11Z)/0:0) => Coenzyme A + PA(20:3(5Z,8Z,11Z)/20:3(8Z,11Z,14Z)); enzyme: 1-acylglycerol-3-phosphate O-acyltransferase 1
5. Water + PA(20:3(5Z,8Z,11Z)/20:3(8Z,11Z,14Z)) => DG(20:3(5Z,8Z,11Z)/20:3(8Z,11Z,14Z)/0:0) + Phosphate; enzyme: Lipin 2
6. DG(20:3(5Z,8Z,11Z)/20:3(8Z,11Z,14Z)/0:0) + Erucoyl-CoA => Coenzyme A + TG(20:3(5Z,8Z,11Z)/20:3(8Z,11Z,14Z)/22:1(13Z)); enzyme: Diacylglycerol O-acyltransferase (Dgat1)

Linked pathways:
Glycolysis via Dihydroxyacetone phosphate

Proteins:
Glycerol-3-phosphate dehydrogenase [NAD(+)] (Gpd1l, D3ZAP9); Glycerol-3-phosphate acyltransferase 2, mitochondrial (Gpat2, D3ZI76); 1-acylglycerol-3-phosphate O-acyltransferase 1; Lipin 2; Diacylglycerol O-acyltransferase 1 (Dgat1, Q9ERM3)

Metabolites:
Coenzyme A; DG(20:3(5Z,8Z,11Z)/20:3(8Z,11Z,14Z)/0:0); Dihomo-gamma-Linolenoyl-CoA; Dihydroxyacetone phosphate; Erucoyl-CoA; Glycerol 3-phosphate; Hydrogen Ion; LPA(20:3(5Z,8Z,11Z)/0:0); Meadoyl-CoA; NAD; NADH; PA(20:3(5Z,8Z,11Z)/20:3(8Z,11Z,14Z)); Phosphate; TG(20:3(5Z,8Z,11Z)/20:3(8Z,11Z,14Z)/22:1(13Z)); Water

Pathway: De Novo Triacylglycerol Biosynthesis TG(20:3(5Z,8Z,11Z)/20:3(8Z,11Z,14Z)/22:1(13Z)) (SMP0091884, PW092905)